Fatty acid oxidation in Homo sapiens (part 3 of 3)
Subsystem of blankName (QuantitativeBiology/ai-hackathon-humangem), a genome-scale metabolic model of Homo sapiens. It holds 441 reactions and 70 genes.

- 3(S)-hydroxy-tetracosa-12,15,18,21-all-cis-tetraenoyl-CoA <=> H2O + 2-trans-9,12,15,18-all-cis-tetracosapentaenoyl-CoA in the endoplasmic reticulum. MAR03479, encoded by ELOVL1. PMID 10970790.
- H+ + NADPH + 2-trans-9,12,15,18-all-cis-tetracosapentaenoyl-CoA <=> (9Z,12Z,15Z,18Z)-tetracosatetraenoyl-CoA + NADP+ in the endoplasmic reticulum. MAR03442, encoded by ELOVL1. PMID 10970790.
- 3(S)-hydroxy-tetracosa-12,15,18,21-all-cis-tetraenoyl-CoA <=> H2O + trans,cis,cis,cis,cis-2,12,15,18,21-tetracosapentaenoyl-CoA in the endoplasmic reticulum. MAR03535, encoded by ELOVL1. PMID 10970790.
- H+ + NADPH + trans,cis,cis,cis,cis-2,12,15,18,21-tetracosapentaenoyl-CoA <=> 12,15,18,21-tetracosatetraenoyl-CoA + NADP+ in the endoplasmic reticulum. MAR03507, encoded by ELOVL1. PMID 10970790.
- (5Z,8Z,11Z,14Z,17Z)-eicosapentaenoyl-CoA + H+ + malonyl-CoA => CO2 + CoA + 3-oxo-docosa-7,10,13,16,19-all-cis-pentaenoyl-CoA in the endoplasmic reticulum. MAR03404 (EC 1.2.1.48), encoded by ELOVL5 or ELOVL1 or ELOVL6 or ELOVL2. PMID 10970790.
- H+ + NADPH + 3-oxo-docosa-7,10,13,16,19-all-cis-pentaenoyl-CoA <=> NADP+ + 3(S)-hydroxy-docosa-7,10,13,16,19-all-cis-pentaenoyl-CoA in the endoplasmic reticulum. MAR03405 (EC 6.2.1.24), encoded by ELOVL1. PMID 10970790.
- 3(S)-hydroxy-docosa-7,10,13,16,19-all-cis-pentaenoyl-CoA <=> H2O + 2-trans-7,10,13,16,19-all-cis-docosahexaenoyl-CoA in the endoplasmic reticulum. MAR03410 (EC 1.2.1.48), encoded by ELOVL1. PMID 10970790.
- H+ + NADPH + 2-trans-7,10,13,16,19-all-cis-docosahexaenoyl-CoA <=> (7Z,10Z,13Z,16Z,19Z)-docosapentaenoyl-CoA + NADP+ in the endoplasmic reticulum. MAR03403 (EC 1.14.11.18), encoded by ELOVL1. PMID 10970790.
- (7Z,10Z,13Z,16Z,19Z)-docosapentaenoyl-CoA + H+ + malonyl-CoA => CO2 + CoA + 3-oxo-all-cis-6,9,12,15,18-tetracosapentaenoyl-CoA in the endoplasmic reticulum. MAR03415 (EC 1.1.1.35), encoded by ELOVL5 or ELOVL1 or ELOVL6 or ELOVL2. PMID 10970790.
- H+ + NADPH + 3-oxo-all-cis-6,9,12,15,18-tetracosapentaenoyl-CoA <=> NADP+ + 3(S)-hydroxy-tetracosa-9,12,15,18,21-all-cis-pentaenoyl-CoA in the endoplasmic reticulum. MAR03417 (EC 1.3.3.6), encoded by ELOVL1. PMID 10970790.
- 3(S)-hydroxy-tetracosa-9,12,15,18,21-all-cis-pentaenoyl-CoA <=> H2O + 2-trans-9,12,15,18,21-all-cis-tetracosahexaenoyl-CoA in the endoplasmic reticulum. MAR03418 (EC 4.2.1.17), encoded by ELOVL1. PMID 10970790.
- H+ + NADPH + 2-trans-9,12,15,18,21-all-cis-tetracosahexaenoyl-CoA <=> NADP+ + Tetracosa-9,12,15,18,21-All-Cis-Pentaenoyl Coenzyme A in the endoplasmic reticulum. MAR03412, encoded by ELOVL1. PMID 10970790.
- (4Z,7Z,10Z,13Z,16Z,19Z)-docosahexaenoyl-CoA + 3 H+ + NADPH <=> (7Z,10Z,13Z,16Z)-docosatetraenoyl-CoA + NADP+ in the cytosol. MAR03437, no gene assigned. PMID 10970790.
- (7Z,10Z,13Z,16Z)-docosatetraenoyl-CoA + malonyl-CoA => CO2 + CoA + H+ + 3-oxo-all-cis-6,9,12,15,18-tetracosapentaenoyl-CoA in the cytosol. MAR03439, encoded by ELOVL5 or ELOVL4 or ELOVL6 or ELOVL2. PMID 10970790.
- (4Z,7Z,10Z,13Z,16Z,19Z)-docosahexaenoyl-CoA + 3 H+ + NADPH <=> (7Z,10Z,13Z,16Z)-docosatetraenoyl-CoA + NADP+ in the endoplasmic reticulum. MAR03438, encoded by ELOVL1. PMID 10970790.
- (7Z,10Z,13Z,16Z)-docosatetraenoyl-CoA + malonyl-CoA => CO2 + CoA + H+ + 3-oxo-all-cis-6,9,12,15,18-tetracosapentaenoyl-CoA in the endoplasmic reticulum. MAR03440 (EC 1.1.1.50), encoded by ELOVL5 or ELOVL1 or ELOVL6 or ELOVL2. PMID 10970790.
- arachidonyl-CoA + H+ + malonyl-CoA => CO2 + CoA + 3-oxo-docosa-7,10,13,16-all-cis-tetraenoyl-CoA in the endoplasmic reticulum. MAR03443 (EC 1.1.1.145), encoded by ELOVL5 or ELOVL1 or ELOVL6 or ELOVL2. PMID 10970790.
- H+ + NADPH + 3-oxo-docosa-7,10,13,16-all-cis-tetraenoyl-CoA <=> NADP+ + 3(S)-hydroxy-docosa-7,10,13,16-all-cis-tetraenoyl-CoA in the endoplasmic reticulum. MAR03451, encoded by ELOVL1. PMID 10970790.
- 3(S)-hydroxy-docosa-7,10,13,16-all-cis-tetraenoyl-CoA <=> H2O + (2E,7Z,10Z,13Z,16Z)-docosapentaenoyl-CoA in the endoplasmic reticulum. MAR03465, encoded by ELOVL1. PMID 10970790.
- H+ + linoleoyl-CoA + malonyl-CoA => CO2 + CoA + 3-oxoeicosa-cis,cis-11,14-dienoyl-CoA in the endoplasmic reticulum. MAR03485, encoded by ELOVL5 or ELOVL1 or ELOVL6 or ELOVL2. PMID 10970790.
- H+ + NADPH + 3-oxoeicosa-cis,cis-11,14-dienoyl-CoA <=> NADP+ + (3S)-hydroxy-eicosa-cis,cis-11,14-dienoyl-CoA in the endoplasmic reticulum. MAR03487, encoded by ELOVL1. PMID 10970790.
- (3S)-hydroxy-eicosa-cis,cis-11,14-dienoyl-CoA <=> H2O + trans,cis,cis-2,11,14-eicosatrienoyl-CoA in the endoplasmic reticulum. MAR03490, encoded by ELOVL1. PMID 10970790.
- H+ + NADPH + trans,cis,cis-2,11,14-eicosatrienoyl-CoA <=> (11Z,14Z)-eicosadienoyl-CoA + NADP+ in the endoplasmic reticulum. MAR03492, encoded by ELOVL1. PMID 10970790.
- 3alpha,7alpha,12alpha-trihydroxy-5beta-cholest-24-enoyl-CoA + H2O <=> 24(R),25(R)-Varanoyl Coenzyme A in the peroxisome. Enoyl Coenzyme A Hydratase (EC 4.2.1.17), encoded by EHHADH. PMID 10709654.
- NAD+ + 24(R),25(R)-Varanoyl Coenzyme A <=> 3alpha,7alpha,12alpha-trihydroxy-5beta-24-oxocholestanoyl-CoA + H+ + NADH in the peroxisome. 3-Hydroxyacyl Coenzyme A Dehydrogenase (EC 1.1.1.35), encoded by EHHADH or HSD17B4. PMID 10709654.
- NAD+ + 24(R),25(R)-Varanoyl Coenzyme A <=> H+ + NADH + 24-Oxo-25(R)-Trihydroxycoprostanoyl Coenzyme A in the cytosol. 3-Hydroxyacyl Coenzyme A Dehydrogenase (EC 1.1.1.35), no gene assigned. PMID 10709654.
- FAD + Cis-6-Dodecenoyl Coenzyme A => FADH2 + trans,cis-lauro-2,6-dienoyl-CoA in the peroxisome. Acyl Coenzyme A Oxidase (EC 1.3.3.6), encoded by ACOX3 or ACOX1 or ACOX2. PMID 11356164, 7775433.
- 4-cis-decenoyl-CoA + O2 => 2-trans-4-cis-decadienoyl-CoA + H2O2 in the mitochondria. Acyl Coenzyme A Oxidase (EC 1.3.3.6), encoded by ACOX1. PMID 11356164, 7775433.
- 2-trans-4-cis-decadienoyl-CoA + H+ + NADPH => NADP+ + trans-3-decenoyl-CoA in the mitochondria. Reduction (C10:2->C10:1), Mitochondrial, encoded by DECR1. PMID 7818482.
- tiglyl-CoA [mitochondria] <=> tiglyl-CoA [cytosol]. Transport of 2-Methylcrotonoyl Coenzyme A into Cytosol, encoded by DBI. PMID 20511713, 11859412, 16908521, 8001684.
- (R)-3-hydroxybutanoyl-CoA [mitochondria] <=> (R)-3-hydroxybutanoyl-CoA [cytosol]. Transport of (R)-3-Hydroxybutanoyl Coenzyme A into Cytosol, encoded by DBI. PMID 20511713, 11859412, 16908521, 8001684.
- decanoic acid [cytosol] <=> decanoic acid [endoplasmic reticulum]. Transport of Decanoate (N-C10:0) into the E.R. by Diffusion, no gene assigned. PMID 20086080, 16829065, 19801636, 10446294.
- H+ + NADPH + O2 + decanoic acid => H2O + NADP+ + W-Hydroxydecanoicacid in the endoplasmic reticulum. Fatty Acid Omega Oxidation (Mc10->W-Ohmc10), Endoplasmatic Reticulum, encoded by CYP4F2 and CYP4F3. PMID 8596483.
- W-Hydroxydecanoicacid [endoplasmic reticulum] <=> W-Hydroxydecanoicacid [cytosol]. Transport of W-Hydroxydecanoic Acid by Diffusion, no gene assigned. PMID 10331655, 11478366.
- H2O + 2 NAD+ + W-Hydroxydecanoicacid => 3 H+ + 2 NADH + Sebacicacid in the cytosol. Fatty Acid Omega Oxidation (W-Ohmc10->Dc10), encoded by ALDH3A2 and ADH5.
- ATP + CoA + Sebacicacid => AMP + PPi + Sebacoyl Coenzyme A in the cytosol. Activation of Sebacic Acidd, no gene assigned. PMID 16103133.
- Sebacicacid [peroxisome] <=> Sebacicacid [cytosol]. Transport of Sebacic Acid into Cytosol (Diffusion), no gene assigned. PMID 20086080, 16829065, 19801636, 10446294.
- ATP [cytosol] + cis-erucic acid [extracellular] + CoA [cytosol] => AMP [cytosol] + PPi [cytosol] + 13-Docosenoyl Coenzyme A [cytosol]. Absorption Or Uptake of 13-Docosenoic Acid into Cells, encoded by SLC27A5 or SLC27A6 or SLC27A1 or SLC27A2 or SLC27A3 or SLC27A4. PMID 16868315, 17901542, 16357361, 17495600.
- behenic acid [cytosol] <=> behenic acid [endoplasmic reticulum]. Transport of Docosanoic Acid by Diffusion, no gene assigned. PMID 10331655, 11478365.
- behenic acid + 2 H+ + 3 NADPH + 3 O2 => 4 H2O + 3 NADP+ + Docosanedioicacid in the endoplasmic reticulum. Fatty Acid Omega Oxidation by Hydroxylases (C22->C22Dc), Endoplasmatic Reticulum, encoded by CYP4F2 and CYP4F3. PMID 15716582, 19783438.
- Docosanedioicacid [endoplasmic reticulum] <=> Docosanedioicacid [cytosol]. Transport of Docosanedioic Acid by Diffusion, no gene assigned. PMID 10331655, 11478366.
- Docosanedioicacid [cytosol] <=> Docosanedioicacid [extracellular]. Excretion of Docosanedioic Acid, no gene assigned. PMID 15716582.
- behenic acid + NADPH + O2 => H2O + NADP+ + W-Hydroxydocosanoicacid in the endoplasmic reticulum. Fatty Acid Omega Oxidation (C22->W-Ohc22), Endoplasmatic Reticulum, encoded by CYP4F2 and CYP4F3. PMID 15716582, 19783438.
- W-Hydroxydocosanoicacid [endoplasmic reticulum] <=> W-Hydroxydocosanoicacid [cytosol]. Transport of W-Hydroxydocosanoic Acid by Diffusion, no gene assigned. PMID 10331655, 11478366.
- H2O + 2 NAD+ + W-Hydroxydocosanoicacid => 2 H+ + 2 NADH + Docosanedioicacid in the cytosol. Fatty Acid Omega Oxidation (W-Ohc22->C22Dc), encoded by ALDH3A2 and ADH5. PMID 15716582.
- (2E)-decenoyl-CoA + CoA + H2O + NAD+ => acetyl-CoA + H+ + NADH + octanoyl-CoA in the peroxisome. Fatty Acid Beta Oxidation (C10:1->C8:0), Peroxisomal, encoded by ACAA1 and EHHADH and HSD17B4. PMID 20558530.
- (2E)-dodecenoyl-CoA + CoA + H2O + NAD+ => acetyl-CoA + decanoyl-CoA + H+ + NADH in the peroxisome. Fatty Acid Beta Xoidation (C12:1->C10), Peroxisomal, encoded by ACAA1 and EHHADH and HSD17B4. PMID 10709653, 11296696, 11330072, 16766224.
- H+ + NADPH + O2 + palmitate => H2O + NADP+ + 16-hydroxyhexadecanoic acid in the endoplasmic reticulum. Fatty Acid Omega Oxidation (C16->W-Ohc16), Endoplasmatic Reticulum, encoded by CYP4F2 and CYP4F3. PMID 4703570, 9827430, 15060085.
- 16-hydroxyhexadecanoic acid [endoplasmic reticulum] <=> 16-hydroxyhexadecanoic acid [cytosol]. Transport of W-Hydroxypalmitic Acid by Diffusion, no gene assigned. PMID 10331655, 11478366.
- 16-hydroxyhexadecanoic acid + H2O + 2 NAD+ => 3 H+ + 2 NADH + Hexadecanediocacid in the cytosol. Fatty Acid Omega Oxidation (W-Ohc16->C16Dc), encoded by ALDH3A2 and ADH5. PMID 15060085, 4062873.
- Hexadecanediocacid [cytosol] <=> Hexadecanediocacid [endoplasmic reticulum]. Transport of Hexadecanedioc Acid by Diffusion, no gene assigned. PMID 10331655, 11478366.
- ATP + CoA + Hexadecanediocacid => AMP + PPi + Hexadecanedioyl Coenzyme A in the endoplasmic reticulum. Fatty Acid Activation (C16Dc), Endoplasmatic Reticulum, encoded by ACSL5. PMID 15060085, 4062873.
- Hexadecanedioyl Coenzyme A [endoplasmic reticulum] <=> Hexadecanedioyl Coenzyme A [cytosol]. Transport of Hexadecanedioyl Coa, encoded by DBI. PMID 20511713, 11859412, 16908521, 8001684.
- Hexadecanedioyl Coenzyme A [endoplasmic reticulum] => Hexadecanedioyl Coenzyme A [peroxisome]. Transport of Hexadecanedioyl Coa, encoded by DBI. PMID 20511713, 11859412, 16908521, 8001684.
- CoA + FAD + H2O + NAD+ + Hexadecanedioyl Coenzyme A => acetyl-CoA + FADH2 + H+ + NADH + Tetradecanedioyl Coenzyme A in the peroxisome. Fatty Acid Beta Oxidation (C16Dc->C14Dc), Peroxisomal, encoded by ACAA1 and EHHADH and HSD17B4 and ACOX1. PMID 15060085, 9827430.
- CoA + FAD + H2O + NAD+ + Tetradecanedioyl Coenzyme A => acetyl-CoA + FADH2 + H+ + NADH + Dodecanedioyl Coenzyme A in the peroxisome. Fatty Acid Beta Oxidation (C14Dc->C12Dc), Peroxisomal, encoded by ACAA1 and EHHADH and HSD17B4 and ACOX1. PMID 15060085, 9827430, 12651823.
- H2O + Dodecanedioyl Coenzyme A => CoA + H+ + Dodecanedioic Acid in the peroxisome. Thioesterification of Dodecanedioyl Coenzyme A for Release into Cytosol, encoded by ACOT8. PMID 15007068, 18538142, 16141203.
- Dodecanedioic Acid [peroxisome] <=> Dodecanedioic Acid [cytosol]. Transport of Dodecanedioic Acid by Diffusion, no gene assigned. PMID 20086080, 16829065, 19801636, 10446294.
- ATP + CoA + Dodecanedioic Acid => AMP + PPi + Dodecanedioyl Coenzyme A in the cytosol. Activation of Dodecanedioic Acid, no gene assigned. PMID 16103133.
- CoA + FAD + H2O + NAD+ + Dodecanedioyl Coenzyme A => acetyl-CoA + FADH2 + H+ + NADH + Sebacoyl Coenzyme A in the peroxisome. Fatty Acid Beta Oxidation (C12Dc->C10Dc), Peroxisomal, encoded by ACAA1 and EHHADH and HSD17B4 and ACOX1. PMID 15060085, 9827430, 20543534.
- CoA + FAD + H2O + NAD+ + Sebacoyl Coenzyme A => acetyl-CoA + FADH2 + H+ + NADH + Suberyl Coenzyme A in the peroxisome. Fatty Acid Beta Oxidation (C10Dc->C8Dc), encoded by ACAA1 and EHHADH and HSD17B4 and ACOX1. PMID 15060085, 9827430.
- CoA + FAD + H2O + NAD+ + Suberyl Coenzyme A => acetyl-CoA + FADH2 + H+ + NADH + Adipoyl Coenzyme A in the peroxisome. Fatty Acid Beta Oxidation (C8Dc->C6Dc), Peroxisomal, encoded by ACAA1 and EHHADH and HSD17B4 and ACOX1. PMID 15060085, 9827430.
- L-carnitine + Adipoyl Coenzyme A <=> CoA + Adipoyl Carnitine in the peroxisome. Production of Adipoyl Carnitine, encoded by CROT. PMID 15060085, 18264800, 20560540.
- H2O + Adipoyl Coenzyme A => CoA + H+ + Adipic Acid in the peroxisome. Thioesterification of Adipoyl Coenzyme A for Release into Cytosol, encoded by ACOT8. PMID 15007068, 18538142, 16141203.
- Adipic Acid [peroxisome] <=> Adipic Acid [cytosol]. Transport into Cytosol (Diffusion), no gene assigned. PMID 20086080, 16829065, 19801636, 10446294.
- ATP + CoA + Adipic Acid => AMP + PPi + Adipoyl Coenzyme A in the cytosol. Activation of Adipic Acid for Formation of Adipoyl Carnitine, no gene assigned. PMID 16103133.
- CoA + FAD + H2O + NAD+ + Adipoyl Coenzyme A => acetyl-CoA + FADH2 + H+ + NADH + succinyl-CoA in the peroxisome. Fatty Acid Beta Oxidation (C6Dc->C4Dc), Peroxisomal, encoded by ACAA1 and EHHADH and HSD17B4 and ACOX1. PMID 15060085, 9827430.
- L-carnitine + succinyl-CoA <=> CoA + Succinyl Carnitine in the peroxisome. Production of Succinyl Carnitine, encoded by CROT. PMID 15060085, 18264800, 20560540.
- H2O + succinyl-CoA => CoA + H+ + succinate in the peroxisome. Thioesterification of Succinyl Coenzyme A for Release into Cytosol, encoded by ACOT8 or ACOT4. PMID 15007068, 18538142, 16141203.
- FAD + H2O + Adipoyl Coenzyme A => FADH2 + 3-Hydroxy-Adipoyl Coenzyme A in the peroxisome. Formation of 3-Hydroxy-Adipoyl Coa (EC 1.3.3.6, 4.2.1.17), encoded by (EHHADH and ACOX1) or (ECH1 and ACOX1). PMID 2739576. https://www.springer.com/gp/book/9789400957800
- H2O + 3-Hydroxy-Adipoyl Coenzyme A => CoA + H+ + 3-Hydroxy-Adipate in the peroxisome. Formation of 3-Hydroxy-Adipate, no gene assigned. PMID 2739576. https://www.springer.com/gp/book/9789400957800
- H2O + Suberyl Coenzyme A => CoA + H+ + Suberic Acid in the peroxisome. Thioesterification of Suberyl Coenzyme A for Release into Cytosol, encoded by ACOT8. PMID 15007068, 18538142, 16141203.
- Suberic Acid [peroxisome] <=> Suberic Acid [cytosol]. Transport of Suberic Acid into Cytosol (Diffusion), no gene assigned. PMID 20086080, 16829065, 19801636, 10446294.
- ATP + CoA + Suberic Acid => AMP + PPi + Suberyl Coenzyme A in the cytosol. Activation of Suberic Acid for Formation of Suberyl Carnitine, no gene assigned. PMID 16103133.
- L-carnitine + Suberyl Coenzyme A <=> CoA + Suberyl Carnitine in the peroxisome. Production of Suberyl Carnitine, encoded by CROT. PMID 15060085, 18264800, 20560540.
- FAD + H2O + Suberyl Coenzyme A => FADH2 + 3-Hydoxy-Suberyl Coenzyme A in the peroxisome. Formation of 3-Hydoxy-Suberyl Coa (EC 1.3.3.6, 4.2.1.17), encoded by (EHHADH and ACOX1) or (ECH1 and ACOX1).
- H2O + 3-Hydoxy-Suberyl Coenzyme A => CoA + H+ + 3-Hydoxy-Suberic Acid in the peroxisome. Formation of 3-Hydoxy-Suberic Acid, no gene assigned.
- L-carnitine + Sebacoyl Coenzyme A <=> CoA + Sebacoyl Carnitine in the peroxisome. Production of Sebacoyl Carnitine, encoded by CROT. PMID 15060085, 18264800, 20560540.
- H2O + Sebacoyl Coenzyme A => CoA + H+ + Sebacicacid in the peroxisome. Thioesterification of Sebacoylcoa for Release into Cytosol, encoded by ACOT8. PMID 15007068, 18538142, 16141203.
- FAD + H2O + Sebacoyl Coenzyme A => FADH2 + 3-Hydroxy-Sebacoyl Coenzyme A in the peroxisome. Formation of 3-Hydroxy-Sebacoyl Coa (EC 1.3.3.6, 4.2.1.17), encoded by (EHHADH and ACOX1) or (ECH1 and ACOX1). PMID 8295400, 14708889, 1444166.
- H2O + 3-Hydroxy-Sebacoyl Coenzyme A => CoA + H+ + 3-Hydroxy-Sebacic Acid in the peroxisome. Formation of 3-Hydroxy-Sebacic Acid, no gene assigned. PMID 8295400, 14708889, 1444166.
- L-carnitine + Dodecanedioyl Coenzyme A <=> CoA + Dodecanedioyl Carnitine in the peroxisome. Production of Dodecanedioyl Carnitine, encoded by CROT. PMID 15060085, 18264800, 20560540.
- CoA + FAD + H2O + heptadecanoyl-CoA + NAD+ => acetyl-CoA + FADH2 + H+ + NADH + pentadecanoyl-CoA in the mitochondria. Fatty Acid Beta Oxidation (C17->C15), Mitochondrial, encoded by ACADVL and HADHA and HADHB. PMID 18391478.
- 6 CoA + 6 FAD + 6 H2O + 6 NAD+ + pentadecanoyl-CoA => 6 acetyl-CoA + 6 FADH2 + 6 H+ + 6 NADH + propanoyl-CoA in the mitochondria. Beta Oxidation of Long Chain Fatty Acid (Odd Chain) (EC 1.3.99.3), encoded by ACADM or ACADS. PMID 2565344.
- CoA + FAD + H2O + NAD+ + pentadecanoyl-CoA => acetyl-CoA + FADH2 + H+ + NADH + tridecanoyl-CoA in the mitochondria. Fatty Acid Beta Oxidation (C15->C13), Mitochondrial, encoded by ACADVL and HADHA and HADHB. PMID 18391478.
- CoA + FAD + H2O + NAD+ + tridecanoyl-CoA => acetyl-CoA + FADH2 + H+ + NADH + undecanoyl-CoA in the mitochondria. Fatty Acid Beta Oxidation (C13->C11), Mitochondrial, encoded by ACADVL and HADHA and HADHB. PMID 18391478.
- CoA + FAD + H2O + NAD+ + undecanoyl-CoA => acetyl-CoA + FADH2 + H+ + NADH + nonanoyl-CoA in the mitochondria. Fatty Acid Beta Oxidation (C11->C9), Mitochondrial, encoded by ACADM and ECHS1 and HADH and ACAA2. PMID 18391478.
- CoA + FAD + H2O + NAD+ + nonanoyl-CoA => acetyl-CoA + FADH2 + H+ + heptanoyl-CoA + NADH in the mitochondria. Fatty Acid Beta Oxidation (C9->C7), Mitochondrial, encoded by ACADM and ECHS1 and HADH and ACAA2. PMID 18391478.
- CoA + FAD + H2O + heptanoyl-CoA + NAD+ => acetyl-CoA + FADH2 + H+ + NADH + pentanoyl-CoA in the mitochondria. Fatty Acid Beta Oxidation (C7->C5), Mitochondrial, encoded by ACADM and ECHS1 and HADH and ACAA2. PMID 18391478.
- CoA + FAD + H2O + NAD+ + pentanoyl-CoA => acetyl-CoA + FADH2 + H+ + NADH + propanoyl-CoA in the mitochondria. Fatty Acid Beta Oxidation (C5->C3), Mitochondrial, encoded by ACADS and ECHS1 and HADH and ACAA2. PMID 10200137.
- (4Z,7Z,10Z,13Z,16Z)-docosapentaenoyl-CoA + FAD => FADH2 + 2,4,7,10,13,16-Docosahexenoyl Coenzyme A in the mitochondria. Fatty Acid Beta Oxidation (C22:5->C22:6), Mitochondrial, encoded by ACADVL. PMID 17374501.
- H+ + NADPH + 2,4,7,10,13,16-Docosahexenoyl Coenzyme A => NADP+ + 3,7,10,13,16-Docosapentenoyl Coenzyme A in the mitochondria. Fatty Acid Beta Oxidation (C22:6->C22:5), Mitochondrial, encoded by DECR1. PMID 7818482.
- 3,7,10,13,16-Docosapentenoyl Coenzyme A => 2,7,10,13,16-Docosapentenoyl Coenzyme A in the mitochondria. Isomerization (C22:5), Mitochondrial, encoded by ECI1. PMID 15351645.
- CoA + H2O + NAD+ + 2,7,10,13,16-Docosapentenoyl Coenzyme A => acetyl-CoA + H+ + NADH + 5,8,11,14-Eicosatetraenoyl Coenzyme A in the mitochondria. Fatty Acid Beta Oxidation (C22:5->C20:4), Mitochondrial, encoded by HADHA and HADHB. PMID 20195903, 20490924, 17143551.
- CoA + FAD + H2O + NAD+ + 5,8,11,14-Eicosatetraenoyl Coenzyme A => acetyl-CoA + FADH2 + H+ + NADH + 3,6,9,12-Octadecatetraenoyl Coenzyme A in the mitochondria. Fatty Acid Beta Oxidation (C20:4->C18:4), Mitochondrial, encoded by ACADVL and HADHA and HADHB. PMID 20195903, 20490924, 17143551.
- 3,6,9,12-Octadecatetraenoyl Coenzyme A => 2,6,9,12-Octadecatetraenoyl Coenzyme A in the mitochondria. Isomerization of (C18:4), Mitochondrial, encoded by ECI1. PMID 15351645.
- CoA + H2O + NAD+ + 2,6,9,12-Octadecatetraenoyl Coenzyme A => (4Z,7Z,10Z)-hexadecatrienoyl-CoA + acetyl-CoA + H+ + NADH in the mitochondria. Fatty Acid Beta Oxidation (C18:4->C16:3), Mitochondrial, encoded by HADHA and HADHB. PMID 20195903, 20490924, 17143551.
- (4Z,7Z,10Z,13Z,16Z,19Z)-docosahexaenoyl-CoA + FAD => FADH2 + 2,4,7,10,13,16,19-Docosaheptenoyl Coenzyme A in the mitochondria. Fatty Acid Beta Oxidation (C22:6->C22:7), Mitochondrial, encoded by ACADVL. PMID 17374501.
- H+ + NADPH + 2,4,7,10,13,16,19-Docosaheptenoyl Coenzyme A => NADP+ + 3,7,10,13,16,19-Docosahexenoyl Coenzyme A in the mitochondria. Fatty Acid Beta Oxidation (C22:7->C22:6), Mitochondrial, encoded by DECR1. PMID 7818482.
- 3,7,10,13,16,19-Docosahexenoyl Coenzyme A => 2,7,10,13,16,19-Docosahexenoyl Coenzyme A in the mitochondria. Isomerization (C22:6), Mitochondrial, encoded by ECI1. PMID 15351645.
- CoA + H2O + NAD+ + 2,7,10,13,16,19-Docosahexenoyl Coenzyme A => acetyl-CoA + H+ + NADH + 5,8,11,14,17-Eicosapentenoyl Coenzyme A in the mitochondria. Fatty Acid Beta Oxidation (C22:6->C20:5), Mitochondrial, encoded by ACADVL and HADHA and HADHB. PMID 20195903, 20490924, 17143551.
- CoA + FAD + H2O + NAD+ + 5,8,11,14,17-Eicosapentenoyl Coenzyme A => acetyl-CoA + FADH2 + H+ + NADH + 3,6,9,12,15-Octadecapentenoyl Coenzyme A in the mitochondria. Fatty Acid Beta Oxidation (C20:5->C18:5), Mitochondrial, encoded by ACADVL and HADHA and HADHB. PMID 20195903, 20490924, 17143551.
- 3,6,9,12,15-Octadecapentenoyl Coenzyme A => 2,6,9,12,15-Octadecapentenoyl Coenzyme A in the mitochondria. Isomerization (C18:5), Mitochondrial, encoded by ECI1. PMID 15351645.
- CoA + H2O + NAD+ + 2,6,9,12,15-Octadecapentenoyl Coenzyme A => acetyl-CoA + H+ + NADH + 4,7,10,13-Hexadecatetraenoyl Coenzyme A in the mitochondria. Fatty Acid Beta Oxidation (C18:5->C16:4), Mitochondrial, encoded by ACADVL and HADHA and HADHB. PMID 20195903, 20490924, 17143551.
- H2O + 5,8,11,14,17-Eicosapentenoyl Coenzyme A => CoA + H+ + 5,8,11,14,17-Eicosapentenoic Acid in the mitochondria. Hydrolysis of 5, 8, 11, 14, 17-Eicosapentenoylcoa to 5, 8, 11, 14, 17-Eicosapentenoic Acid (EC 3.1.2.2), encoded by ACOT7 or ACOT8 or ACOT13 or ACOT2. PMID 11755680.
- (15Z)-tetracosenoyl-CoA + CoA + FAD + H2O + NAD+ => acetyl-CoA + FADH2 + H+ + NADH + 13-Docosenoyl Coenzyme A in the peroxisome. Fatty Acid Beta Oxidation (C24:1->C22:1), Peroxisomal, encoded by ACAA1 and EHHADH and HSD17B4 and ACOX1. PMID 20626744.
- CoA + FAD + H2O + NAD+ + 13-Docosenoyl Coenzyme A => acetyl-CoA + FADH2 + H+ + NADH + 11-Eicosenoyl Coenzyme A in the peroxisome. Fatty Acid Beta Oxidation (C22:1->C20:1), Peroxisomal, encoded by ACAA1 and EHHADH and HSD17B4 and ACOX1. PMID 20626744.
- CoA + FAD + H2O + NAD+ + 11-Eicosenoyl Coenzyme A => acetyl-CoA + FADH2 + H+ + NADH + 9-Octadecenoyl Coenzyme A in the peroxisome. Fatty Acid Beta Xoidation (C20:1->C18:1), Peroxisomal, encoded by ACAA1 and EHHADH and HSD17B4 and ACOX1. PMID 20626744, 3821403.
- CoA + FAD + H2O + NAD+ + 9-Octadecenoyl Coenzyme A => 7-hexadecenoyl-CoA + acetyl-CoA + FADH2 + H+ + NADH in the peroxisome. Fatty Acid Beta Xoidation (C18:1->C16:1), Peroxisomal, encoded by ACAA1 and EHHADH and HSD17B4 and ACOX1. PMID 10709653, 11296696, 11330072, 16766224, 3821403.
- 7-hexadecenoyl-CoA + CoA + FAD + H2O + NAD+ => 5-tetradecenoyl-CoA + acetyl-CoA + FADH2 + H+ + NADH in the peroxisome. Fatty Acid Beta Xoidation (C16:1->C14:1), Peroxisomal, encoded by ACAA1 and EHHADH and HSD17B4 and ACOX1. PMID 10709653, 11296696, 11330072, 16766224.
- 5-tetradecenoyl-CoA + CoA + FAD + H2O + NAD+ => (3Z)-dodecenoyl-CoA + acetyl-CoA + FADH2 + H+ + NADH in the peroxisome. Fatty Acid Beta Xoidation (C14:1->C12:1), Peroxisomal, encoded by ACAA1 and EHHADH and HSD17B4 and ACOX1. PMID 10709653, 11296696, 11330072, 16766224.
- 3-methylcrotonyl-CoA + H2O => 3-Hydroxyisovaleryl Coenzyme A in the mitochondria. Fatty Acid Beta Oxidation (C5->C5Oh), Mitochondrial, encoded by AUH. PMID 8582058.
- 3-Hydroxyisovaleryl Coenzyme A [mitochondria] <=> 3-Hydroxyisovaleryl Coenzyme A [cytosol]. Transport of 3-Hydroxyisovalerylcoa from Mitochondria into the Cytosol, encoded by DBI. PMID 20511713, 11859412, 16908521, 8001684.
- CoA + FAD + H2O + NAD+ + 4,8-Dimethylnonanoyl Coenzyme A => acetyl-CoA + FADH2 + H+ + NADH + 2,6-Dimethyl Heptanoyl Coenzyme A in the mitochondria. Fatty Acid Beta Oxidation (C9Br->C7Br), Mitochondrial, no gene assigned. PMID 9469587, 9714723, 11591435.
- (6Z,9Z)-octadecadienoyl-CoA + CoA + FAD + H2O + NAD+ => acetyl-CoA + FADH2 + H+ + NADH + Trans7,10-Hexadecadienoyl Coenzyme A in the mitochondria. Fatty Acid Beta Oxidation Trans (C18:2->C16:2), Mitochondrial, encoded by ACADVL and HADHA and HADHB. PMID 20195903, 20490924, 17143551.
- FAD + H2O + Trans7,10-Hexadecadienoyl Coenzyme A => FADH2 + 3-Hydroxy Trans7,10-Hexadecadienoyl Coenzyme A in the mitochondria. Fatty Acid Beta Oxidation (C16:2->C16:2Oh), Mitochondrial, encoded by ACADVL and HADHA. PMID 21281499.
- 3-Hydroxy Trans7,10-Hexadecadienoyl Coenzyme A [mitochondria] <=> 3-Hydroxy Trans7,10-Hexadecadienoyl Coenzyme A [cytosol]. Transport of 3-Hydroxy Trans7, 10-Hexadecadienoylcoa from Mitochondria into Cytosol, encoded by DBI. PMID 20511713, 11859412, 16908521, 8001684.
- CoA + FAD + H2O + NAD+ + Trans7,10-Hexadecadienoyl Coenzyme A => acetyl-CoA + FADH2 + H+ + NADH + Trans5,8Tetradecadienoyl Coenzyme A in the mitochondria. Fatty Acid Beta Oxidation Trans (C16:2->C14:2), Mitochondrial, encoded by ACADVL and HADHA and HADHB. PMID 20195903, 20490924, 17143551.
- FAD + H2O + Trans5,8Tetradecadienoyl Coenzyme A => FADH2 + 3-Hydroxy Trans5,8Tetradecadienoyl Coenzyme A in the mitochondria. Fatty Acid Beta Oxidation (C14:2->C14:2Oh), Mitochondrial, encoded by ACADVL and HADHA. PMID 21281499.
- 3-Hydroxy Trans5,8Tetradecadienoyl Coenzyme A [mitochondria] <=> 3-Hydroxy Trans5,8Tetradecadienoyl Coenzyme A [cytosol]. Transport of 3-Hydroxytetradeca Dienoyl Coenzyme A from Mitochondria into Cytosol, encoded by DBI. PMID 20511713, 11859412, 16908521, 8001684.
- CoA + FAD + H2O + NAD+ + Trans5,8Tetradecadienoyl Coenzyme A => acetyl-CoA + FADH2 + H+ + NADH + Trans3,6Dodecadienoyl Coenzyme A in the mitochondria. Fatty Acid Beta Oxidation Trans (C14:2->C12:2), Mitochondrial, encoded by ACADVL and HADHA and HADHB. PMID 20195903, 20490924, 17143551.
- Trans3,6Dodecadienoyl Coenzyme A => Trans2,6Dodecadienoyl Coenzyme A in the mitochondria. Isomerization Trans (C12:2), Mitochondrial, encoded by ECI1. PMID 15351645.
- CoA + H2O + NAD+ + Trans2,6Dodecadienoyl Coenzyme A => acetyl-CoA + H+ + NADH + Trans4Decenoyl Coenzyme A in the mitochondria. Fatty Acid Beta Oxidation Trans (C12:2->C10:1), Mitochondrial, encoded by ECHS1 and HADH and ACAA2. PMID 20195903, 20490924, 17143551.
- FAD + Trans4Decenoyl Coenzyme A => FADH2 + Cis2Trans4Decadienoyl Coenzyme A in the mitochondria. Fatty Acid Beta Oxidation Trans (C10:1->C10:2), Mitochondrial, encoded by ACADM. PMID 15337167.
- H+ + NADPH + Cis2Trans4Decadienoyl Coenzyme A => NADP+ + trans-3-decenoyl-CoA in the mitochondria. Fatty Acid Beta Oxidation Trans (C10:2->C10:1), Mitochondrial, encoded by DECR1. PMID 7818482.
- H2O + Trans7,10-Hexadecadienoyl Coenzyme A => CoA + H+ + 7Z,10Z-Hexadecadienoic Acid in the mitochondria. Hydrolysis of Trans7, 10-Hexadecadienoylcoa to 7Z, 10Z-Hexadecadienoic Acid (EC 3.1.2.2), encoded by ACOT7 or ACOT8 or ACOT13 or ACOT2. PMID 11755680.
- glutaryl-CoA [mitochondria] <=> glutaryl-CoA [cytosol]. Transport of Glutaryl Coenzyme A from Mitochondria into Cytosol, encoded by DBI. PMID 20511713, 11859412, 16908521, 8001684.
- (S)-hydroxydecanoyl-CoA [mitochondria] <=> (S)-hydroxydecanoyl-CoA [cytosol]. Transport of (S)-3-Hydroxydecanoyl Coenzyme A from Mitochondria into the Cytosol, encoded by DBI. PMID 20511713, 11859412, 16908521, 8001684.
- isovaleryl-CoA [mitochondria] => isovaleryl-CoA [cytosol]. Transport of Isovaleryl Coenzyme A from Mitochondria into Cytosol, encoded by DBI. PMID 20511713, 11859412, 16908521, 8001684.
- ATP [cytosol] + cis-vaccenic acid [extracellular] + CoA [cytosol] => AMP [cytosol] + PPi [cytosol] + 11-Octadecenoyl Coenzyme A [cytosol]. Uptake of Vaccenic Acid, encoded by SLC27A5 or SLC27A6 or SLC27A1 or SLC27A2 or SLC27A3 or SLC27A4. PMID 16868315, 17901542, 16357361, 17495600.
- ATP + CoA + succinate => AMP + PPi + succinyl-CoA in the cytosol. Activation of Succinate, no gene assigned. PMID 16103133.
- (11Z,14Z)-eicosadienoyl-CoA + H2O => CoA + H+ + Cis,Cis-11,14-Eicosadienoic Acid in the cytosol. Acylcoa Hydrolase, Cis, Cis-11, 14-Eicosadienoyl Coenzyme A (EC 3.1.2.2), no gene assigned.
- H2O + Tetradecadienoyl Coenzyme A => CoA + H+ + Cia-5,8, Tetradecadienoic Acid in the cytosol. Hydrolysis of Tetradecadienoyl Coenzyme A to Cis-5, 8-Tetradecadienoic Acid (EC 3.1.2.2), no gene assigned.
- H2O + Tetradecenoyl Coenzyme A (N-C14:1) => (9E)-tetradecenoic acid + CoA + H+ in the cytosol. Hydrolysis of Fatty Acyl Coenzyme A (14:1), encoded by ACOT1.
- H2O + hexanoyl-CoA => CoA + H+ + hexanoic acid in the cytosol. Hexanoyl-CoA hydrolase (EC 3.1.2.2), encoded by ACOT12. PMID 8371066. https://www.springer.com/gp/book/9789400957800
- H+ + hexanoic acid + NADPH + O2 => H2O + NADP+ + 5-Hydroxyhexanoic Acid in the cytosol. Formation of 5-Hydroxy-Hexanoate, no gene assigned. PMID 8371066. https://www.springer.com/gp/book/9789400957800
- H+ + NADPH + O2 + octanoic acid => H2O + NADP+ + 7-Hydroxy-Octanoate in the cytosol. Formation of 7-Hydroxy-Octanoate, no gene assigned. PMID 8799296, 2094705.
- butyryl-CoA + CO2 => H+ + Ethylmalonyl Coenzyme A in the cytosol. Formation of Ethylmalonyl Coa, no gene assigned. PMID 500826, 8283379, 22133302, 8725270.
- H2O + Ethylmalonyl Coenzyme A => CoA + H+ + Ethylmalonic Acid in the cytosol. Formation of Ethylmalonic Acid, no gene assigned. PMID 500826, 8283379, 22133302, 8725270.
- Ethylmalonyl Coenzyme A => Methyl-Succinyl Coenzyme A in the cytosol. Formation of Methyl-Succinyl Coa (EC 1.1.1.27), no gene assigned. PMID 8799296, 2094705.
- H2O + Methyl-Succinyl Coenzyme A => CoA + H+ + Methyl-Succinate in the cytosol. Formation of Methyl-Succinate, no gene assigned. PMID 8799296, 2094705.
- FAD + heptadecanoyl-CoA => FADH2 + Trans-Delta-2-Heptadecanoyl Coenzyme A in the mitochondria. Dehydrogenation of Heptadecanoyl Coa (EC 1.3.8.8), encoded by ACADL. Harpers illustrated Biochemistry (2009) 28th edition ISBN:9781282335806
- H2O + Trans-Delta-2-Heptadecanoyl Coenzyme A => CoA + H+ + Trans-Delta-2-Heptadecanoic Acid in the mitochondria. Hydrolysis of Heptadecenoyl Coa (EC 3.1.2.2), encoded by ACOT7 or ACOT8 or ACOT13 or ACOT2. PMID 11755680.
- H2O + trans,cis,cis-2,11,14-eicosatrienoyl-CoA => CoA + H+ + Trans,Cis,Cis-2,11,14-Eicosatrienoic Acid in the cytosol. Hydrolysis of Trans, Cis, Cis-2, 11, 14-Eicosatrienoyl Coenzyme A to Trans, Cis, Cis-2, 11, 14-Eicosatrienoic Acid (EC 3.1.2.2), encoded by ACOT7 or ACOT13 or ACOT11 or ACOT1. PMID 11755680.